One subsystem of Path2Models BMID000000142545, a genome-scale metabolic model of Streptococcus pneumoniae serotype 3 (strain OXC141): 6 reactions and 10 genes.
The model assigns no subsystems; reactions are grouped by the KEGG pathway of their KEGG reaction, so a group may be only a fragment of its pathway. Arrows are two-way because the pipeline did not curate directions.

reaction | equation | compartment | EC | gene rule | PMID
L-ribulose-5-phosphate 4-epimerase | D-xylulose 5-phosphate(2-) ⇌ L-ribulose 5-phosphate(2-) | intracellular | 5.1.3.4 | SPNOXC_17900 | -
L-ribulose-5-phosphate 3-epimerase | L-xylulose 5-phosphate(2-) ⇌ L-ribulose 5-phosphate(2-) | intracellular | 5.-.-.-, 5.1.3.1, 5.1.3.22 | SPNOXC_17910 | -
UDP-glucose:NAD+ 6-oxidoreductase | H2O + UDP-D-glucose(2-) + 2 NAD(+) ⇌ 3 H(+) + 2 NADH(2-) + UDP-alpha-D-glucuronate(3-) | intracellular | 1.1.1.22 | SPNOXC_03590 | -
R07671 | ascorbate + Protein N(pi)-phospho-L-histidine ⇌ Protein histidine + L-ascorbate-6-phosphate | intracellular | 2.7.1.69 | SPNOXC_17930 or SPNOXC_17940 or SPNOXC_17950 or SPNOXC_18810 or SPNOXC_18820 | -
R07677 | H2O + L-ascorbate-6-phosphate ⇌ H(+) + 3-dehydro-L-gulonate 6-phosphate | intracellular | 3.1.1.- | SPNOXC_17880 | -
3-dehydro-L-gulonate-6-phosphate carboxy-lyase | H(+) + 3-dehydro-L-gulonate 6-phosphate ⇌ L-xylulose 5-phosphate(2-) + CO(2) | intracellular | 4.1.1.85 | SPNOXC_17920 | -

Subsystem: Ascorbate and aldarate metabolism